A KEGG organism pathway
Organism: Colletotrichum destructivum (Eukaryotes > Fungi > Ascomycetes > Sordariomycetes) (part 9 of 10)
The steps and any description are KEGG's general ones. This genome's genes are matched to them by orthology.

Further reactions:
Raffinose <=> Sucrose. Raffinose + H2O <=> D-Galactose + Sucrose (R01103, EC 3.2.1.22). Catalysed by alpha-galactosidase: CDEST_01826 (87938329), CDEST_04375 (87940878), CDEST_05896 (87942399), CDEST_12768 (87949268).
Raffinose <=> Melibiose. Raffinose + H2O <=> Melibiose + D-Fructose (R02410, EC 3.2.1.26). Catalysed by beta-fructofuranosidase: CDEST_03517, CDEST_06120.
Melibiose <=> D-Glucose. Melibiose + H2O <=> D-Galactose + D-Glucose (R01101, EC 3.2.1.22). Catalysed by alpha-galactosidase: CDEST_01826, CDEST_04375, CDEST_05896, CDEST_12768.
Stachyose <=> D-Gal alpha 1->6D-Gal alpha 1->6D-Glucose. Stachyose + H2O <=> D-Gal alpha 1->6D-Gal alpha 1->6D-Glucose + D-Fructose (R03635, EC 3.2.1.26). Catalysed by beta-fructofuranosidase: CDEST_03517, CDEST_06120.
D-Gal alpha 1->6D-Gal alpha 1->6D-Glucose <=> D-Galactose. D-Gal alpha 1->6D-Gal alpha 1->6D-Glucose + H2O <=> D-Galactose + Melibiose (R05549, EC 3.2.1.22). Catalysed by alpha-galactosidase: CDEST_01826, CDEST_04375, CDEST_05896, CDEST_12768.
Raffinose <=> Stachyose. Stachyose + H2O <=> Raffinose + D-Galactose (R03634, EC 3.2.1.22). Catalysed by alpha-galactosidase: CDEST_01826, CDEST_04375, CDEST_05896, CDEST_12768.
1-Alkyl-2-acylglycerol <=> 1-Alkyl-2-acylglycerophosphoethanolamine. CDP-ethanolamine + 1-Alkyl-2-acylglycerol <=> CMP + 1-Alkyl-2-acylglycerophosphoethanolamine (R06364, EC 2.7.8.1). Catalysed by ethanolaminephosphotransferase: CDEST_08189, CDEST_12405.
sn-Glycerol 3-phosphate <=> Glycerol. sn-Glycerol 3-phosphate + H2O <=> Glycerol + Orthophosphate (R00841, EC 3.1.3.21). Catalysed by glycerol-1-phosphatase: CDEST_10043 (87946545).
sn-Glycerol 3-phosphate <=> Glycerone phosphate. sn-Glycerol 3-phosphate + NAD+ <=> Glycerone phosphate + NADH + H+ (R00842, EC 1.1.1.8). Catalysed by glycerol-3-phosphate dehydrogenase (NAD+): CDEST_09503 (87946006).
sn-Glycerol 3-phosphate <=> Glycerol. ATP + Glycerol <=> ADP + sn-Glycerol 3-phosphate (R00847, EC 2.7.1.30). Catalysed by glycerol kinase: CDEST_07312 (87943815), CDEST_08930 (87945433).
sn-Glycerol 3-phosphate <=> Glycerone phosphate. sn-Glycerol 3-phosphate + FAD <=> Glycerone phosphate + FADH2 (R00848, EC 1.1.5.3). Catalysed by glycerol-3-phosphate dehydrogenase: CDEST_07309 (87943812).
1-Acyl-sn-glycerol 3-phosphate <=> Acylglycerone phosphate. 1-Acyl-sn-glycerol 3-phosphate + NADP+ <=> Acylglycerone phosphate + NADPH + H+ (R02756, EC 1.1.1.101). Catalysed by 1-acylglycerone phosphate reductase: CDEST_04087 (87940590), CDEST_04491 (87940994), CDEST_10340 (87946842).
O-Alkylglycerone phosphate <=> 1-Alkyl-sn-glycero-3-phosphate. 1-Alkyl-sn-glycero-3-phosphate + NADP+ <=> O-Alkylglycerone phosphate + NADPH + H+ (R04360, EC 1.1.1.101). Catalysed by 1-acylglycerone phosphate reductase: CDEST_04087, CDEST_04491, CDEST_10340.
2-Acetyl-1-alkyl-sn-glycero-3-phosphocholine <=> 1-Organyl-2-lyso-sn-glycero-3-phosphocholine. Acetyl-CoA + 1-Organyl-2-lyso-sn-glycero-3-phosphocholine <=> CoA + 2-Acetyl-1-alkyl-sn-glycero-3-phosphocholine (R03437, EC 2.3.1.67). Catalysed by lysophospholipid acyltransferase: CDEST_00848.
1-Organyl-2-lyso-sn-glycero-3-phosphocholine <=> 1-Radyl-2-acyl-sn-glycero-3-phosphocholine. 1-Radyl-2-acyl-sn-glycero-3-phosphocholine + H2O <=> 1-Organyl-2-lyso-sn-glycero-3-phosphocholine + Carboxylate (R07387, EC 3.1.1.4). Catalysed by TAG lipase / steryl ester hydrolase / phospholipase A2 / LPA acyltransferase: CDEST_12831; cytosolic phospholipase A2: CDEST_10787.
2-Acetyl-1-alkyl-sn-glycero-3-phosphocholine <=> 1-Organyl-2-lyso-sn-glycero-3-phosphocholine. 2-Acetyl-1-alkyl-sn-glycero-3-phosphocholine + H2O <=> 1-Organyl-2-lyso-sn-glycero-3-phosphocholine + Acetate (R04452, EC 3.1.1.47). Catalysed by platelet-activating factor acetylhydrolase: CDEST_04336 (87940839), CDEST_11988 (87948488), CDEST_12370 (87948870), CDEST_15412 (87951912); platelet-activating factor acetylhydrolase IB subunit alpha: CDEST_05999 (87942502).
1,2-Diacyl-sn-glycerol <=> Triacylglycerol. Phospholipid + 1,2-Diacyl-sn-glycerol <=> Lysophospholipid + Triacylglycerol (R05333, EC 2.3.1.158). Catalysed by phospholipid:diacylglycerol acyltransferase: CDEST_03398 (87939901).
1,2-Diacyl-sn-glycerol <=> Phosphatidate. CTP + 1,2-Diacyl-sn-glycerol <=> CDP + Phosphatidate (R09944, EC 2.7.1.174). Catalysed by diacylglycerol kinase (CTP): CDEST_07490 (87943993).
N-Acetyl-D-glucosamine 6-phosphate <=> D-Glucosamine 6-phosphate. N-Acetyl-D-glucosamine 6-phosphate + H2O <=> D-Glucosamine 6-phosphate + Acetate (R02059, EC 3.5.1.25). Catalysed by N-acetylglucosamine-6-phosphate deacetylase: CDEST_08788 (87945291).
cis-4-Hydroxy-D-proline <=> 1-Pyrroline-4-hydroxy-2-carboxylate. cis-4-Hydroxy-D-proline + Oxygen <=> 1-Pyrroline-4-hydroxy-2-carboxylate + Hydrogen peroxide (R04221, EC 1.4.3.3). Catalysed by D-amino-acid oxidase: CDEST_10662, CDEST_11929.
3-(Methylthio)propanoate <=> 1,2-Dihydroxy-5-(methylthio)pent-1-en-3-one. 1,2-Dihydroxy-5-(methylthio)pent-1-en-3-one + Oxygen <=> 3-(Methylthio)propanoate + Formate + CO (R07363, EC 1.13.11.53). Catalysed by 1,2-dihydroxy-3-keto-5-methylthiopentene dioxygenase: CDEST_00845.
1-Aminocyclopropane-1-carboxylate <=> 2-Oxobutanoate. 1-Aminocyclopropane-1-carboxylate + H2O <=> 2-Oxobutanoate + Ammonia (R00997, EC 3.5.99.7). Catalysed by 1-aminocyclopropane-1-carboxylate deaminase: CDEST_00356 (87936859).
Ethylene oxide <=> Ethylene glycol. Ethylene oxide + H2O <=> Ethylene glycol (R05842, EC 3.3.2.10). Catalysed by soluble epoxide hydrolase / lipid-phosphate phosphatase: CDEST_03978 (87940481), CDEST_04218 (87940721), CDEST_09050 (87945553), CDEST_13515 (87950015).
Methanol <=> Formaldehyde. Methanol + Oxygen <=> Formaldehyde + Hydrogen peroxide (R00608, EC 1.1.3.13). Catalysed by alcohol oxidase: CDEST_10600 (87947100), CDEST_15086 (87951586).
Phytic acid <=> D-myo-Inositol 1,2,4,5,6-pentakisphosphate. Phytic acid + H2O <=> D-myo-Inositol 1,2,4,5,6-pentakisphosphate + Orthophosphate (R03371, EC 3.1.3.8). Catalysed by 3-phytase: CDEST_09554 (87946057).
Phytic acid <=> 1-Diphosinositol pentakisphosphate. ATP + Phytic acid <=> ADP + 1-Diphosinositol pentakisphosphate (R05799, EC 2.7.4.24). Catalysed by inositol-hexakisphosphate/diphosphoinositol-pentakisphosphate 1-kinase: CDEST_05390 (87941893).
1-Diphosinositol pentakisphosphate <=> 1D-myo-Inositol 1,5-bis(diphosphate) 2,3,4,6-tetrakisphosphate. ATP + 1-Diphosinositol pentakisphosphate <=> ADP + 1D-myo-Inositol 1,5-bis(diphosphate) 2,3,4,6-tetrakisphosphate (R10548, EC 2.7.4.21). Catalysed by inositol-hexakisphosphate 5-kinase: CDEST_07405 (87943908).
Phytic acid <=> 5-PP-InsP5. ATP + Phytic acid <=> ADP + 5-PP-InsP5 (R09087, EC 2.7.4.21). Catalysed by inositol-hexakisphosphate 5-kinase: CDEST_07405.
5-PP-InsP5 <=> 1D-myo-Inositol 1,5-bis(diphosphate) 2,3,4,6-tetrakisphosphate. ATP + 5-PP-InsP5 <=> ADP + 1D-myo-Inositol 1,5-bis(diphosphate) 2,3,4,6-tetrakisphosphate (R08964, EC 2.7.4.24). Catalysed by inositol-hexakisphosphate/diphosphoinositol-pentakisphosphate 1-kinase: CDEST_05390.
1-Acylglycerol <=> 1,2-Diacyl-sn-glycerol. Acyl-CoA + 1-Acylglycerol <=> CoA + 1,2-Diacyl-sn-glycerol (R03755, EC 2.3.1.22). Catalysed by 2-acylglycerol O-acyltransferase 2: CDEST_03079 (87939582).
1-Acylglycerol <=> 1,2-Diacyl-sn-glycerol. 2,3-Dehydroacyl-CoA + 1-Acylglycerol <=> CoA + 1,2-Diacyl-sn-glycerol (R03756, EC 2.3.1.22). Catalysed by 2-acylglycerol O-acyltransferase 2: CDEST_03079.
Lactosylceramide <=> Globotriaosylceramide. H2O + Globotriaosylceramide <=> D-Galactose + Lactosylceramide (R05961, EC 3.2.1.22). Catalysed by alpha-galactosidase: CDEST_01826, CDEST_04375, CDEST_05896, CDEST_12768.
Globotriaosylceramide <=> Globoside. H2O + Globoside <=> N-Acetyl-D-galactosamine + Globotriaosylceramide (R05963, EC 3.2.1.52). Catalysed by hexosaminidase: CDEST_02693, CDEST_07524, CDEST_14941.
GM3 <=> GM2. GM2 + H2O <=> GM3 + N-Acetyl-D-galactosamine (R06004, EC 3.2.1.52). Catalysed by hexosaminidase: CDEST_02693, CDEST_07524, CDEST_14941.
Pectate <=> D-Galacturonate. Pectate + H2O <=> D-Galacturonate + Pectate (R01982, EC 3.2.1.15, 3.2.1.67). Catalysed by polygalacturonase: CDEST_00100, CDEST_13275, CDEST_14949; galacturan 1,4-alpha-galacturonidase: CDEST_01544, CDEST_01756, CDEST_07945, CDEST_08080, CDEST_10618, CDEST_12901.
Pectate <=> 4-(4-Deoxy-alpha-D-gluc-4-enuronosyl)-D-galacturonate. Pectate <=> 4-(4-Deoxy-alpha-D-gluc-4-enuronosyl)-D-galacturonate + Pectate (R02361, EC 4.2.2.2). Catalysed by pectate lyase: CDEST_01698 (87938201), CDEST_07176 (87943679), CDEST_08716 (87945219), CDEST_09426 (87945929), CDEST_09517 (87946020), CDEST_09701 (87946204), CDEST_11600 (87948100), CDEST_13165 (87949665), CDEST_15115 (87951615); pectate lyase: CDEST_00409 (87936912), CDEST_01471 (87937974), CDEST_02447 (87938950), CDEST_03818 (87940321), CDEST_04004 (87940507), CDEST_06261 (87942764), CDEST_09706 (87946209), CDEST_09809 (87946311), CDEST_10233 (87946735), CDEST_10364 (87946866), CDEST_10489 (87946991), CDEST_10591 (87947091), CDEST_11096 (87947596), CDEST_11965 (87948465), CDEST_12030 (87948530), CDEST_13949 (87950449).
Phosphatidylethanolamine <=> Phosphatidate. Phosphatidylethanolamine + H2O <=> Ethanolamine + Phosphatidate (R02051, EC 3.1.4.4). Catalysed by phospholipase D1/2: CDEST_05593, CDEST_08526, CDEST_13831.
CDP-diacylglycerol <=> Phosphatidylglycerophosphate. CDP-diacylglycerol + sn-Glycerol 3-phosphate <=> CMP + Phosphatidylglycerophosphate (R01801, EC 2.7.8.5). Catalysed by CDP-diacylglycerol---glycerol-3-phosphate 3-phosphatidyltransferase: CDEST_11529 (87948029).
Phosphatidylglycerophosphate <=> Phosphatidylglycerol. Phosphatidylglycerophosphate + H2O <=> Phosphatidylglycerol + Orthophosphate (R02029, EC 3.1.3.27). Catalysed by phosphatidylglycerophosphatase: CDEST_04633 (87941136).
CDP-diacylglycerol + Phosphatidylglycerol <=> Cardiolipin. Phosphatidylglycerol + CDP-diacylglycerol <=> Cardiolipin + CMP (R02030, EC 2.7.8.41). Catalysed by cardiolipin synthase (CMP-forming): CDEST_00854 (87937357).
D-Glucose 6-phosphate <=> D-Glucose. ATP + D-Glucose <=> ADP + D-Glucose 6-phosphate (R00299, EC 2.7.1.1). Catalysed by hexokinase: CDEST_02984, CDEST_04270, CDEST_07810, CDEST_08791.
D-Glucose 6-phosphate <=> D-Fructose 6-phosphate (R00771, EC 5.3.1.9). Catalysed by glucose-6-phosphate isomerase: CDEST_10606.
D-Glucose 6-phosphate <=> 1D-myo-Inositol 3-phosphate (R07324, EC 5.5.1.4). Catalysed by myo-inositol-1-phosphate synthase: CDEST_13861 (87950361).
D-Ornithine <=> 5-Amino-2-oxopentanoic acid. D-Ornithine + H2O + Oxygen <=> 5-Amino-2-oxopentanoic acid + Ammonia + Hydrogen peroxide (R02457, EC 1.4.3.3). Catalysed by D-amino-acid oxidase: CDEST_10662, CDEST_11929.
D-Ornithine <=> D-Arginine. D-Arginine + H2O <=> D-Ornithine + Urea (R02458, EC 3.5.3.10). Catalysed by guanidinobutyrase / D-arginase: CDEST_01027 (87937530), CDEST_12788 (87949288), CDEST_13713 (87950213), CDEST_14432 (87950932), CDEST_15238 (87951738).
Lactosylceramide <=> Glucosylceramide. Lactosylceramide + H2O <=> Glucosylceramide + D-Galactose (R03355, EC 3.2.1.23). Catalysed by beta-galactosidase: CDEST_04129, CDEST_04145, CDEST_08678, CDEST_13294.
Lactosylceramide sulfate <=> Gangliotriaosylceramide-II3 sulfate. Gangliotriaosylceramide-II3 sulfate + H2O <=> Lactosylceramide sulfate + N-Acetyl-D-galactosamine (R12963, EC 3.2.1.52). Catalysed by hexosaminidase: CDEST_02693, CDEST_07524, CDEST_14941.
Glutathione <=> Cys-Gly. Glutathione + H2O <=> Cys-Gly + L-Glutamate (R00494, EC 3.4.19.13). Catalysed by gamma-glutamyltranspeptidase / glutathione hydrolase: CDEST_06641 (87943144), CDEST_08986 (87945489), CDEST_13546 (87950046).
Cys-Gly <=> Glycine + L-Cysteine. Cys-Gly + H2O <=> L-Cysteine + Glycine (R00899, EC 3.4.13.-). Catalysed by Cys-Gly metallodipeptidase DUG1: CDEST_13300 (87949800), CDEST_13893 (87950393).
Glutathione <=> (5-L-Glutamyl)-L-amino acid. Glutathione + L-Amino acid <=> Cys-Gly + (5-L-Glutamyl)-L-amino acid (R01262, EC 2.3.2.2). Catalysed by gamma-glutamyltranspeptidase / glutathione hydrolase: CDEST_06641, CDEST_08986, CDEST_13546.
R-S-Glutathione <=> R-S-Cysteinylglycine. R-S-Glutathione + H2O <=> R-S-Cysteinylglycine + L-Glutamate (R03916, EC 2.3.2.2). Catalysed by gamma-glutamyltranspeptidase / glutathione hydrolase: CDEST_06641, CDEST_08986, CDEST_13546.
R-S-Cysteinylglycine <=> S-Substituted L-cysteine. R-S-Cysteinylglycine + H2O <=> S-Substituted L-cysteine + Glycine (R04951, EC 3.4.13.-). Catalysed by Cys-Gly metallodipeptidase DUG1: CDEST_13300, CDEST_13893.
Glutathione disulfide <=> Glutathione. 2 Glutathione + NADP+ <=> Glutathione disulfide + NADPH + H+ (R00115, EC 1.8.1.7). Catalysed by glutathione reductase (NADPH): CDEST_07011 (87943514).
Glutathione <=> 5-Oxoproline + Cys-Gly. Glutathione <=> Cys-Gly + 5-Oxoproline (R11861, EC 4.3.2.7). Catalysed by glutathione-specific gamma-glutamylcyclotransferase: CDEST_09954 (87946456).
Glutathione disulfide <=> Glutathione. 2 Glutathione + ROOH <=> Glutathione disulfide + H2O + ROH (R12578, EC 1.11.1.27). Catalysed by glutaredoxin/glutathione-dependent peroxiredoxin: CDEST_12833 (87949333).
Dolichyl diphosphate <=> Dolichyl phosphate. Dolichyl diphosphate + H2O <=> Dolichyl phosphate + Orthophosphate (R01004, EC 3.6.1.43). Catalysed by dolichyldiphosphatase: CDEST_04890 (87941393).
Nitroalkane <=> Nitrite. Ethylnitronate + Oxygen + Reduced FMN <=> Acetaldehyde + Nitrite + FMN + H2O (R00025, EC 1.13.12.16). Catalysed by nitronate monooxygenase: CDEST_13978 (87950478).
P1,P3-Bis(5'-adenosyl) triphosphate <=> ADP. P1,P3-Bis(5'-adenosyl) triphosphate + H2O <=> ADP + AMP (R00187, EC 3.6.1.29). Catalysed by bis(5'-adenosyl)-triphosphatase: CDEST_05424 (87941927).
4-Hydroxy-2-oxoglutarate <=> Glyoxylate. 4-Hydroxy-2-oxoglutarate <=> Pyruvate + Glyoxylate (R00470, EC 4.1.3.16). Catalysed by 4-hydroxy-2-oxoglutarate aldolase: CDEST_00282, CDEST_05705, CDEST_06931, CDEST_07180, CDEST_09564, CDEST_11167, CDEST_11394.
L-Asparagine <=> L-Aspartate. L-Asparagine + H2O <=> L-Aspartate + Ammonia (R00485, EC 3.5.1.1). Catalysed by L-asparaginase: CDEST_05730 (87942233), CDEST_08319 (87944822), CDEST_11423 (87947923), CDEST_13317 (87949817).
Formamide <=> Ammonia. Formamide + H2O <=> Formate + Ammonia (R00524, EC 3.5.1.49). Catalysed by formamidase: CDEST_10187 (87946689).
Nitrile <=> Ammonia. Nitrile + 2 H2O <=> Carboxylate + Ammonia (R00540, EC 3.5.5.1). Catalysed by nitrilase: CDEST_02435, CDEST_04455, CDEST_06152, CDEST_07407, CDEST_07514, CDEST_08723, CDEST_09041, CDEST_10613.
L-Asparagine <=> L-Aspartate. ATP + L-Aspartate + L-Glutamine + H2O <=> AMP + Diphosphate + L-Asparagine + L-Glutamate (R00578, EC 6.3.5.4). Catalysed by asparagine synthase (glutamine-hydrolysing): CDEST_00530 (87937033), CDEST_02288 (87938791), CDEST_06661 (87943164), CDEST_10980 (87947480), CDEST_13496 (87949996), CDEST_14863 (87951363).
ITP <=> IMP. ITP + H2O <=> IMP + Diphosphate (R00720, EC 3.6.1.66). Catalysed by XTP/dITP diphosphohydrolase: CDEST_05042.
ITP <=> IDP. ATP + IDP <=> ADP + ITP (R00722, EC 2.7.4.6). Catalysed by nucleoside-diphosphate kinase: CDEST_04398.
Ethanol <=> Acetaldehyde. Ethanol + NADP+ <=> Acetaldehyde + NADPH + H+ (R00746, EC 1.1.1.2). Catalysed by alcohol dehydrogenase (NADP+): CDEST_01605, CDEST_01803, CDEST_02491, CDEST_06245, CDEST_08692, CDEST_11175.
Ethanol <=> Acetaldehyde. Ethanol + NAD+ <=> Acetaldehyde + NADH + H+ (R00754, EC 1.1.1.1). Catalysed by S-(hydroxymethyl)glutathione dehydrogenase / alcohol dehydrogenase: CDEST_13403; alcohol dehydrogenase, propanol-preferring: CDEST_01741, CDEST_05574, CDEST_06144, CDEST_06647, CDEST_09692, CDEST_11876, CDEST_14533.
2-(alpha-Hydroxyethyl)thiamine diphosphate <=> Acetaldehyde. Acetaldehyde + Thiamin diphosphate <=> 2-(alpha-Hydroxyethyl)thiamine diphosphate (R00755, EC 4.1.1.1). Catalysed by pyruvate decarboxylase: CDEST_03387 (87939890), CDEST_04518 (87941021).
Mannitol <=> D-Fructose. Mannitol + NAD+ <=> D-Fructose + NADH + H+ (R00868, EC 1.1.1.67). Catalysed by mannitol 2-dehydrogenase: CDEST_09733 (87946236).
D-Sorbitol <=> D-Fructose. D-Sorbitol + NAD+ <=> D-Fructose + NADH + H+ (R00875, EC 1.1.1.14). Catalysed by L-iditol 2-dehydrogenase: CDEST_08597, CDEST_14640.
Dolichyl phosphate D-mannose <=> GDP-mannose + Dolichyl phosphate. GDP-mannose + Dolichyl phosphate <=> GDP + Dolichyl phosphate D-mannose (R01009, EC 2.4.1.83). Catalysed by dolichol-phosphate mannosyltransferase: CDEST_09661 (87946164); dolichol phosphate-mannose biosynthesis regulatory protein: CDEST_01150; dolichol-phosphate mannosyltransferase subunit 3: CDEST_11668 (87948168).
D-Ribose <=> D-Ribose 5-phosphate. ATP + D-Ribose <=> ADP + D-Ribose 5-phosphate (R01051, EC 2.7.1.15). Catalysed by ribokinase: CDEST_05287 (87941790).
ADP-ribose <=> D-Ribose 5-phosphate. ADP-ribose + H2O <=> AMP + D-Ribose 5-phosphate (R01054, EC 3.6.1.13, 3.6.1.-). Catalysed by ADP-ribose diphosphatase: CDEST_08005 (87944508).
L-Asparagine <=> 3-Cyano-L-alanine. L-Asparagine <=> 3-Cyano-L-alanine + H2O (R01267, EC 3.5.5.4, 4.2.1.65). Catalysed by beta-cyano-L-alanine hydratase/nitrilase: CDEST_11466.
Nicotinamide-beta-riboside <=> Nicotinamide. Nicotinamide-beta-riboside + H2O <=> Nicotinamide + D-Ribose (R01273, EC 3.2.2.3). Catalysed by uridine nucleosidase: CDEST_02933.
2-Oxosuccinamate <=> Oxaloacetate. 2-Oxosuccinamate + H2O <=> Oxaloacetate + Ammonia (R00348, EC 3.5.1.3). Catalysed by omega-amidase: CDEST_13574.
Acyl-[acyl-carrier protein] <=> trans-2,3-Dehydroacyl-[acyl-carrier protein]. Acyl-[acyl-carrier protein] + NADP+ <=> trans-2,3-Dehydroacyl-[acyl-carrier protein] + NADPH + H+ (R01404, EC 1.3.1.-). Catalysed by fatty acid synthase subunit beta, fungi type: CDEST_11069, CDEST_14344; mitochondrial enoyl-[acyl-carrier protein] reductase / trans-2-enoyl-CoA reductase: CDEST_08300.
Formamide <=> Hydrogen cyanide. Formamide <=> Hydrogen cyanide + H2O (R01408, EC 4.2.1.66). Catalysed by cyanide hydratase: CDEST_15109 (87951609).
5-Methylcytosine <=> Thymine. 5-Methylcytosine + H2O <=> Thymine + Ammonia (R01411, EC 3.5.4.1). Catalysed by cytosine/creatinine deaminase: CDEST_02856.
1,4-beta-D-Xylan <=> D-Xylose. D-Xylose + 1,4-beta-D-Xylan <=> 1,4-beta-D-Xylan + H2O (R01433, EC 3.2.1.37). Catalysed by xylan 1,4-beta-xylosidase: CDEST_00442 (87936945); xylan 1,4-beta-xylosidase: CDEST_13174 (87949674).
D-Arabinono-1,4-lactone <=> Dehydro-D-arabinono-1,4-lactone. D-Arabinono-1,4-lactone + Oxygen <=> Dehydro-D-arabinono-1,4-lactone + Hydrogen peroxide (R02715, EC 1.1.3.37). Catalysed by D-arabinono-1,4-lactone oxidase: CDEST_07898 (87944401), CDEST_13282 (87949782).
D-Xylose <=> D-Xylonolactone. D-Xylose + NADP+ <=> D-Xylonolactone + NADPH + H+ (R01430, EC 1.1.1.179). Catalysed by D-xylose 1-dehydrogenase (NADP+, D-xylono-1,5-lactone-forming): CDEST_06419 (87942922).
D-Xylose <=> Xylitol. Xylitol + NADP+ <=> D-Xylose + NADPH + H+ (R01431, EC 1.1.1.307, 1.1.1.431). Catalysed by D-xylose reductase: CDEST_04304 (87940807), CDEST_12360 (87948860).
D-Xylose <=> Xylitol. Xylitol + NAD+ <=> D-Xylose + NADH + H+ (R09477, EC 1.1.1.307, 1.1.1.430). Catalysed by D-xylose reductase: CDEST_04304, CDEST_12360.
Deoxycytidine <=> dCMP. dCMP + H2O <=> Deoxycytidine + Orthophosphate (R01664, EC 3.1.3.89). Catalysed by 5'-deoxynucleotidase: CDEST_10559.
Pyridoxal <=> Pyridoxine. Pyridoxine + NADP+ <=> Pyridoxal + NADPH + H+ (R01708, EC 1.1.1.65). Catalysed by pyridoxine 4-dehydrogenase: CDEST_09939 (87946441).
Pyridoxal <=> Pyridoxamine. Pyridoxamine + H2O + Oxygen <=> Pyridoxal + Ammonia + Hydrogen peroxide (R01710, EC 1.4.3.5). Catalysed by pyridoxamine 5'-phosphate oxidase: CDEST_08503.
Pyridoxal <=> Pyridoxine. Pyridoxine + Oxygen <=> Pyridoxal + Hydrogen peroxide (R01711, EC 1.4.3.5). Catalysed by pyridoxamine 5'-phosphate oxidase: CDEST_08503.
(R)-S-Lactoylglutathione <=> (R)-Lactate. (R)-S-Lactoylglutathione + H2O <=> Glutathione + (R)-Lactate (R01736, EC 3.1.2.6). Catalysed by hydroxyacylglutathione hydrolase: CDEST_04911 (87941414).
O-Acetyl-L-homoserine <=> L-Homoserine. Acetyl-CoA + L-Homoserine <=> CoA + O-Acetyl-L-homoserine (R01776, EC 2.3.1.31). Catalysed by homoserine O-acetyltransferase/O-succinyltransferase: CDEST_08623, CDEST_11465.
Quinate <=> 3-Dehydroquinate. Quinate + NAD+ <=> 3-Dehydroquinate + NADH + H+ (R01872, EC 1.1.1.24). Catalysed by quinate dehydrogenase: CDEST_12885 (87949385).
ADP-ribose <=> alpha-D-Ribose 1-phosphate. ADP-ribose + H2O <=> alpha-D-Ribose 1-phosphate + AMP (R01885, EC 3.6.1.21). Catalysed by ADP-sugar diphosphatase: CDEST_08007.
D-Glucosamine <=> D-Glucosamine 6-phosphate. ATP + D-Glucosamine <=> ADP + D-Glucosamine 6-phosphate (R01961, EC 2.7.1.1). Catalysed by hexokinase: CDEST_02984, CDEST_04270, CDEST_07810, CDEST_08791.
O-Acetyl-L-homoserine <=> L-Homocysteine. O-Acetyl-L-homoserine + Thiosulfate + Thioredoxin + H+ <=> L-Homocysteine + Sulfite + Thioredoxin disulfide + Acetate (R02026). Catalysed by cystathionine gamma-synthase: CDEST_02987, CDEST_10147.
Imidazole-4-acetaldehyde <=> Imidazole-4-acetate. Imidazole-4-acetaldehyde + NAD+ + H2O <=> Imidazole-4-acetate + NADH + H+ (R04065, EC 1.2.1.3). Catalysed by aldehyde dehydrogenase (NAD+): CDEST_06925, CDEST_07357, CDEST_09415, CDEST_13484.
N-Methylhistamine <=> Methylimidazole acetaldehyde. N-Methylhistamine + H2O + Oxygen <=> Methylimidazole acetaldehyde + Ammonia + Hydrogen peroxide (R04674, EC 1.4.3.4). Catalysed by monoamine oxidase: CDEST_06072, CDEST_06166, CDEST_09766, CDEST_13080.
D-Mannitol 1-phosphate <=> D-Fructose 6-phosphate. D-Mannitol 1-phosphate + NAD+ <=> D-Fructose 6-phosphate + NADH + H+ (R00758, EC 1.1.1.17). Catalysed by mannitol-1-phosphate 5-dehydrogenase: CDEST_10609 (87947109).
5alpha-Pregnane-3,20-dione <=> Progesterone. 5alpha-Pregnane-3,20-dione + NADP+ <=> Progesterone + NADPH + H+ (R02208, EC 1.3.1.22). Catalysed by 3-oxo-5-alpha-steroid 4-dehydrogenase 1: CDEST_07268; 3-oxo-5-alpha-steroid 4-dehydrogenase 3 / polyprenol reductase: CDEST_00991.
Arachidonate <=> Phosphatidylcholine. Phosphatidylcholine + H2O <=> 1-Acyl-sn-glycero-3-phosphocholine + Arachidonate (R01317, EC 3.1.1.4). Catalysed by TAG lipase / steryl ester hydrolase / phospholipase A2 / LPA acyltransferase: CDEST_12831; cytosolic phospholipase A2: CDEST_10787.
14,15-EET <=> 14,15-DHET. 14,15-EET + H2O <=> 14,15-DHET (R07108, EC 3.3.2.10). Catalysed by soluble epoxide hydrolase / lipid-phosphate phosphatase: CDEST_03978, CDEST_04218, CDEST_09050, CDEST_13515.
11,12-EET <=> 11,12-DHET. 11,12-EET + H2O <=> 11,12-DHET (R07109, EC 3.3.2.10). Catalysed by soluble epoxide hydrolase / lipid-phosphate phosphatase: CDEST_03978, CDEST_04218, CDEST_09050, CDEST_13515.
8,9-EET <=> 8,9-DHET. 8,9-EET + H2O <=> 8,9-DHET (R07110, EC 3.3.2.10). Catalysed by soluble epoxide hydrolase / lipid-phosphate phosphatase: CDEST_03978, CDEST_04218, CDEST_09050, CDEST_13515.
5,6-EET <=> 5,6-DHET. 5,6-EET + H2O <=> 5,6-DHET (R07111, EC 3.3.2.10). Catalysed by soluble epoxide hydrolase / lipid-phosphate phosphatase: CDEST_03978, CDEST_04218, CDEST_09050, CDEST_13515.
Nicotinamide-beta-riboside <=> Nicotinamide D-ribonucleotide. Nicotinamide D-ribonucleotide + H2O <=> Nicotinamide-beta-riboside + Orthophosphate (R02323, EC 3.1.3.-). Catalysed by IMP and pyridine-specific 5'-nucleotidase: CDEST_14570; pyrimidine and pyridine-specific 5'-nucleotidase: CDEST_05121, CDEST_08721.
Nicotinamide D-ribonucleotide <=> NAD+. NAD+ + H2O <=> AMP + Nicotinamide D-ribonucleotide (R00103, EC 3.6.1.22). Catalysed by NAD+ diphosphatase: CDEST_00663.
Nicotinamide D-ribonucleotide <=> NAD+. ATP + Nicotinamide D-ribonucleotide <=> Diphosphate + NAD+ (R00137, EC 2.7.7.1, 2.7.7.18). Catalysed by nicotinamide mononucleotide adenylyltransferase: CDEST_09367; nicotinamide-nucleotide adenylyltransferase: CDEST_07424.
Nicotinamide-beta-riboside <=> Nicotinamide D-ribonucleotide. ATP + Nicotinamide-beta-riboside <=> ADP + Nicotinamide D-ribonucleotide (R02324, EC 2.7.1.22). Catalysed by nicotinamide/nicotinate riboside kinase: CDEST_06701.
L-Rhamnofuranose <=> L-Rhamnono-1,4-lactone. L-Rhamnofuranose + NAD+ <=> L-Rhamnono-1,4-lactone + NADH + H+ (R03942, EC 1.1.1.173). Catalysed by L-rhamnose 1-dehydrogenase: CDEST_12776 (87949276), CDEST_14130 (87950630).
L-Rhamnono-1,4-lactone <=> L-Rhamnonate. L-Rhamnono-1,4-lactone + H2O <=> L-Rhamnonate (R03772, EC 3.1.1.65). Catalysed by L-rhamnono-1,4-lactonase: CDEST_13737 (87950237).
L-Rhamnonate <=> 2-Dehydro-3-deoxy-L-rhamnonate. L-Rhamnonate <=> 2-Dehydro-3-deoxy-L-rhamnonate + H2O (R03774, EC 4.2.1.90). Catalysed by L-rhamnonate dehydratase: CDEST_14129 (87950629).
2-Dehydro-3-deoxy-L-rhamnonate <=> (S)-Lactaldehyde. 2-Dehydro-3-deoxy-L-rhamnonate <=> (S)-Lactaldehyde + Pyruvate (R02261, EC 4.1.2.53). Catalysed by 2-keto-3-deoxy-L-rhamnonate aldolase: CDEST_11500 (87948000).
Deoxycytidine <=> Deoxyuridine. Deoxycytidine + H2O <=> Deoxyuridine + Ammonia (R02485, EC 3.5.4.5). Catalysed by cytidine deaminase: CDEST_02868.
Deoxyuridine <=> dUMP. dUMP + H2O <=> Deoxyuridine + Orthophosphate (R02102, EC 3.1.3.89). Catalysed by 5'-deoxynucleotidase: CDEST_10559.
Cinnamoyl-CoA <=> trans-Cinnamate. ATP + trans-Cinnamate + CoA <=> AMP + Diphosphate + Cinnamoyl-CoA (R02255, EC 6.2.1.12). Catalysed by 4-coumarate--CoA ligase: CDEST_12850, CDEST_13690.
(R)-S-Lactoylglutathione <=> Methylglyoxal. (R)-S-Lactoylglutathione <=> Glutathione + Methylglyoxal (R02530, EC 4.4.1.5). Catalysed by lactoylglutathione lyase: CDEST_08835 (87945338).
Prostaglandin F2alpha <=> Prostaglandin E2. Prostaglandin F2alpha + NADP+ <=> Prostaglandin E2 + NADPH + H+ (R02581, EC 1.1.1.184, 1.1.1.189). Catalysed by carbonyl reductase 1: CDEST_01694.
N-Trimethyl-2-aminoethylphosphonate <=> CMP-N-trimethyl-2-aminoethylphosphonate. CTP + N-Trimethyl-2-aminoethylphosphonate <=> Diphosphate + CMP-N-trimethyl-2-aminoethylphosphonate (R02590, EC 2.7.7.15). Catalysed by choline-phosphate cytidylyltransferase: CDEST_13952.
beta-D-Fructose 6-phosphate <=> alpha-D-Glucose 6-phosphate. alpha-D-Glucose 6-phosphate <=> beta-D-Fructose 6-phosphate (R02740, EC 5.3.1.9). Catalysed by glucose-6-phosphate isomerase: CDEST_10606.
2-Deoxy-D-ribose 5-phosphate <=> D-Glyceraldehyde 3-phosphate. 2-Deoxy-D-ribose 5-phosphate <=> D-Glyceraldehyde 3-phosphate + Acetaldehyde (R01066, EC 4.1.2.4). Catalysed by deoxyribose-phosphate aldolase: CDEST_11613 (87948113).
2-Deoxy-D-ribose 5-phosphate <=> Deoxyribose. 2-Deoxy-D-ribose 5-phosphate + ADP <=> Deoxyribose + ATP (R02750, EC 2.7.1.15). Catalysed by ribokinase: CDEST_05287.
3-Oxoacyl-[acyl-carrier protein] <=> (3R)-3-Hydroxyacyl-[acyl-carrier protein]. (3R)-3-Hydroxyacyl-[acyl-carrier protein] + NADP+ <=> 3-Oxoacyl-[acyl-carrier protein] + NADPH + H+ (R02767, EC 1.1.1.100). Catalysed by 3-oxoacyl-[acyl-carrier protein] reductase: CDEST_06176, CDEST_07030, CDEST_09201, CDEST_09662, CDEST_13162, CDEST_13594, CDEST_14780.
XTP <=> Xanthosine 5'-phosphate. XTP + H2O <=> Xanthosine 5'-phosphate + Diphosphate (R02720, EC 3.6.1.66). Catalysed by XTP/dITP diphosphohydrolase: CDEST_05042.
5-Hydroxyindoleacetaldehyde <=> Serotonin. Serotonin + H2O + Oxygen <=> 5-Hydroxyindoleacetaldehyde + Ammonia + Hydrogen peroxide (R02908, EC 1.4.3.4). Catalysed by monoamine oxidase: CDEST_06072, CDEST_06166, CDEST_09766, CDEST_13080.
Pantetheine <=> Pantetheine 4'-phosphate. ATP + Pantetheine <=> ADP + Pantetheine 4'-phosphate (R02971, EC 2.7.1.33). Catalysed by type II pantothenate kinase: CDEST_08355.
Leukotriene B4 <=> Leukotriene A4. Leukotriene A4 + H2O <=> Leukotriene B4 (R03057, EC 3.3.2.6). Catalysed by leukotriene-A4 hydrolase: CDEST_13623 (87950123).
O-Acetyl-L-homoserine <=> L-Cystathionine. O-Acetyl-L-homoserine + L-Cysteine <=> L-Cystathionine + Acetate (R03217, EC 2.5.1.48). Catalysed by cystathionine gamma-synthase: CDEST_02987, CDEST_10147.
4-Trimethylammoniobutanal <=> 4-Trimethylammoniobutanoate. 4-Trimethylammoniobutanal + NAD+ + H2O <=> 4-Trimethylammoniobutanoate + NADH + H+ (R03283, EC 1.2.1.3). Catalysed by aldehyde dehydrogenase (NAD+): CDEST_06925, CDEST_07357, CDEST_09415, CDEST_13484.
Pseudouridine <=> Pseudouridine 5'-phosphate. ATP + Pseudouridine <=> ADP + Pseudouridine 5'-phosphate (R03315, EC 2.7.1.83). Catalysed by pseudouridylate synthase / pseudouridine kinase: CDEST_03037.
N6,N6,N6-Trimethyl-L-lysine <=> (3S)-3-Hydroxy-N6,N6,N6-trimethyl-L-lysine. N6,N6,N6-Trimethyl-L-lysine + 2-Oxoglutarate + Oxygen <=> (3S)-3-Hydroxy-N6,N6,N6-trimethyl-L-lysine + Succinate + CO2 (R03451, EC 1.14.11.8). Catalysed by trimethyllysine dioxygenase: CDEST_04655 (87941158).
2-Carboxy-2,5-dihydro-5-oxofuran-2-acetate <=> 2-Oxo-2,3-dihydrofuran-5-acetate. 2-Carboxy-2,5-dihydro-5-oxofuran-2-acetate <=> 2-Oxo-2,3-dihydrofuran-5-acetate + CO2 (R03470, EC 4.1.1.44). Catalysed by 4-carboxymuconolactone decarboxylase: CDEST_05451 (87941954).
2-Hydroxyglutarate <=> 2-Oxoglutarate. 2-Hydroxyglutarate + FAD <=> 2-Oxoglutarate + FADH2 (R03534, EC 1.1.99.2). Catalysed by 2-hydroxyglutarate dehydrogenase: CDEST_08463 (87944966).
Cyanate <=> Carbamate. Cyanate + H+ + HCO3- <=> CO2 + Carbamate (R03546, EC 4.2.1.104). Catalysed by cyanate lyase: CDEST_05030 (87941533).
Carbamate <=> Carbamoyl phosphate. ATP + Carbamate <=> ADP + Carbamoyl phosphate (R01395, EC 6.3.5.5). Catalysed by carbamoyl-phosphate synthase large subunit: CDEST_02886; carbamoyl-phosphate synthase small subunit: CDEST_05245; carbamoyl-phosphate synthase / aspartate carbamoyltransferase: CDEST_08502.
D-Allose 6-phosphate <=> D-Allulose 6-phosphate (R09030, EC 5.3.1.6). Catalysed by ribose 5-phosphate isomerase B: CDEST_10426.
Linoleate <=> Phosphatidylcholine. Phosphatidylcholine + H2O <=> 1-Acyl-sn-glycero-3-phosphocholine + Linoleate (R07064, EC 3.1.1.4). Catalysed by TAG lipase / steryl ester hydrolase / phospholipase A2 / LPA acyltransferase: CDEST_12831; cytosolic phospholipase A2: CDEST_10787.
Glutaminyl-tRNA <=> L-Glutamine. ATP + L-Glutamine + tRNA(Gln) <=> AMP + Diphosphate + Glutaminyl-tRNA (R03652, EC 6.1.1.18). Catalysed by glutaminyl-tRNA synthetase: CDEST_05636 (87942139).
5,6-Dihydroxyindole <=> Indole-5,6-quinone. 2 5,6-Dihydroxyindole + Oxygen <=> 2 Indole-5,6-quinone + 2 H2O (R04884, EC 1.14.18.1). Catalysed by tyrosinase: CDEST_00015, CDEST_01522, CDEST_01739, CDEST_03101, CDEST_03107, CDEST_03333, CDEST_05718, CDEST_07402, CDEST_07693, CDEST_07976, CDEST_08018, CDEST_08312, CDEST_10707, CDEST_10848, CDEST_11166, CDEST_12020, CDEST_12074, CDEST_13034, CDEST_13303, CDEST_14767.
Aminoacetone <=> Methylglyoxal. Aminoacetone + H2O + Oxygen <=> Methylglyoxal + Ammonia + Hydrogen peroxide (R02529, EC 1.4.3.21, 1.4.3.4). Catalysed by monoamine oxidase: CDEST_06072, CDEST_06166, CDEST_09766, CDEST_13080; primary-amine oxidase: CDEST_00066, CDEST_02525, CDEST_05576, CDEST_07755, CDEST_08737, CDEST_11597, CDEST_13477.
Phylloquinone <=> Phylloquinol. Phylloquinone + NADH + H+ <=> Phylloquinol + NAD+ (R03816, EC 1.6.5.2). Catalysed by NAD(P)H dehydrogenase (quinone): CDEST_12799.
Tryparedoxin <=> Tryparedoxin disulfide. 2'-Deoxyribonucleoside diphosphate + Tryparedoxin disulfide + H2O <=> Ribonucleoside diphosphate + Tryparedoxin (R08363, EC 1.17.4.1). Catalysed by ribonucleoside-diphosphate reductase subunit M1: CDEST_06558; ribonucleoside-diphosphate reductase subunit M2: CDEST_00784.

This pathway is Metabolic pathways - Colletotrichum destructivum.
KEGG pathway cdet01100
